One subsystem of iMJC1_nov23 (hanepira/GSMM_iMJC1), a genome-scale metabolic model of Methylocystis parvus: 6 reactions and 3 genes.
The model file names no subsystems; reactions are grouped by the subsystem or pathway that their identifiers have in BiGG, VMH, KEGG or MetaCyc, so a group may be only a fragment of its pathway.

reaction | equation | compartment | EC | gene rule | PMID
Biotinyl-5'-AMP:apo-[carboxylase] ligase (AMP-forming) | Biotinyl-5-AMP + Apo-[carboxylase] ⇌ AMP + H+ + Holo-[carboxylase] | cytosol_0 | 6.3.4.10, 6.3.4.11, 6.3.4.15 | OGR47_10610 | -
Biotin:CoA ligase (AMP-forming) | PPi + Biotinyl-5-AMP → ATP + BIOT | cytosol_0 | 6.2.1.11, 6.3.4.10, 6.3.4.11 | - | -
N6-D-Biotinyl-L-lysine amidohydrolase | H2O + Biocytin ⇌ L-Lysine + BIOT | cytosol_0 | 3.5.1.12 | OGR47_12985 | -
6 Carboxyhexanoyl CoA L alanine C carboxyhexanoyltransferase decarboxylating | L-Alanine + H+ + Pimeloyl-CoA → CoA + CO2 + 8-Amino-7-oxononanoate | cytosol_0 | 2.3.1.47 | OGR47_17390 | -
S-Adenosyl-L-methionine:8-amino-7-oxononanoate aminotransferase | S-Adenosyl-L-methionine + 8-Amino-7-oxononanoate ⇌ 7-8-Diaminononanoate + S-Adenosyl-4-methylthio-2-oxobutanoate | cytosol_0 | 2.6.1.62 | - | -
7,8-Diaminononanoate:carbon-dioxide cyclo-ligase | ATP + CO2 + 7-8-Diaminononanoate → ADP + Phosphate + 3 H+ + Dethiobiotin | cytosol_0 | 6.3.3.3 | - | -

Subsystem: Biotin metabolism